EXCHANGE/DEMAND/SINK in an organism or community that the file does not name
Subsystem of reduced_model_S37 (LewisLabUCSD/iCHO3K), a genome-scale metabolic model of an organism or community that the file does not name. It holds 104 reactions and 43 genes.

reaction | equation | compartment | EC | gene rule | PMID
release of riboflavin into the portal blood. | atp c10h12n5o13p3 [cytosol] + h2o [cytosol] + riboflavin c17h20n4o6 [cytosol] → proton [cytosol] + phosphate [cytosol] + adp c10h12n5o10p2 [cytosol] + riboflavin c17h20n4o6 [extracellular space] | several | - | Slc52a3 or Slc52a2 | -
fatty-acid--CoA ligase (n-C19:1) | coenzyme a + atp c10h12n5o13p3 + pristanic acid → diphosphate + amp c10h12n5o7p + pristanoyl-coa; 2,6,10,14-tetramethylpentadecanoyl-coa | peroxisome | - | Slc27a2 or Acsl1 | -
transport of 2-methylcrotonoyl-CoA into cytosol | trans-2-methylbut-2-enoyl-coa [mitochondrion] ⇌ trans-2-methylbut-2-enoyl-coa [cytosol] | several | - | Dbi | -
production of tiglylcarnitine | l-carnitine + trans-2-methylbut-2-enoyl-coa ⇌ coenzyme a + tiglyl carnitine; (e)-2-methylbut-2-enoyl carnitin | cytosol | - | Cpt1c or Cpt1a or Cpt1b | -
transport of tiglyl carnitine into the extra cellular fluid | tiglyl carnitine; (e)-2-methylbut-2-enoyl carnitin [cytosol] → tiglyl carnitine; (e)-2-methylbut-2-enoyl carnitin [extracellular space] | several | - | - | -
transport of (R)-3-hydroxybutanoyl-CoA into cytosol | (r)-3-hydroxybutanoyl-coa(4-) [mitochondrion] ⇌ (r)-3-hydroxybutanoyl-coa(4-) [cytosol] | several | - | Dbi | -
production of 3-hydroxybytyryl carnitinec | l-carnitine + (r)-3-hydroxybutanoyl-coa(4-) ⇌ coenzyme a + 3-hydroxy butyryl carnitine | cytosol | - | Cpt1c or Cpt1a or Cpt1b | -
transport of 3-hydroxy butyryl carnitine into extra cellular space | 3-hydroxy butyryl carnitine [cytosol] → 3-hydroxy butyryl carnitine [extracellular space] | several | - | - | -
production of adipoyl carnitine | l-carnitine + adipoyl-coa; 5-carboxypentanoyl-coa ⇌ coenzyme a + adipoyl carnitine; 5-carboxypentanoyl carnitine | peroxisome | - | Crot | -
transport of adipoyl carnitine into cytosol | adipoyl carnitine; 5-carboxypentanoyl carnitine [peroxisome] ⇌ adipoyl carnitine; 5-carboxypentanoyl carnitine [cytosol] | several | - | Slc25a20 | -
production of adipoylcarnitine | l-carnitine + adipoyl-coa; 5-carboxypentanoyl-coa ⇌ coenzyme a + adipoyl carnitine; 5-carboxypentanoyl carnitine | cytosol | - | Cpt1c or Cpt1a or Cpt1b | -
thioesterification of adipoyl coA for release into cytosol | h2o + adipoyl-coa; 5-carboxypentanoyl-coa → proton + coenzyme a + adipic acid; hexane-1,6-dioic acid | peroxisome | - | LOC100761464 | -
transport into cytosol (diffusion) | adipic acid; hexane-1,6-dioic acid [peroxisome] ⇌ adipic acid; hexane-1,6-dioic acid [cytosol] | several | - | - | -
activation of adipic acid for formation of adipoyl carnitine | atp c10h12n5o13p3 + coenzyme a + adipic acid; hexane-1,6-dioic acid → amp c10h12n5o7p + diphosphate + adipoyl-coa; 5-carboxypentanoyl-coa | cytosol | - | - | -
transport of Alanylalanine by the apical PEPT1 amino acid transporters across the brush border cells of the enterocytes of the intestine and renal cells | proton [extracellular space] + d-alanyl-d-alanine [extracellular space] → proton [cytosol] + d-alanyl-d-alanine [cytosol] | several | - | Slc15a1 | -
Hydrolysis of Alanylalanine | h2o + d-alanyl-d-alanine → 2 l-alanine | cytosol | - | Cndp1 or Cndp2 | -
transport of Alanine by y+LAT1 or y+LAT2 with co-transporter of h in small intestine and kidney | l-argininium(1+) [cytosol] + proton [extracellular space] + l-alanine [extracellular space] → proton [cytosol] + l-alanine [cytosol] + l-argininium(1+) [extracellular space] | several | - | (Slc3a2 and Slc7a6) or (Slc3a2 and Slc7a7) | -
Uptake of arachidate by the enterocytes | atp c10h12n5o13p3 [cytosol] + coenzyme a [cytosol] + arachidic acid [extracellular space] → amp c10h12n5o7p [cytosol] + diphosphate [cytosol] + arachidyl coenzyme a [cytosol] | several | - | Slc27a1 or Slc27a2 or Slc27a3 or Slc27a4 | -
transport of beta alanine into the intestinal cells by beta transport system | 2 sodium [extracellular space] + beta-alanine [extracellular space] + chloride [extracellular space] → beta-alanine [cytosol] + 2 sodium [cytosol] + chloride [cytosol] | several | - | Slc6a6 | -
production of 3-OHdecanoylcarnitinec | l-carnitine + (s)-3-hydroxydecanoyl-coa ⇌ coenzyme a + 3-hydroxydecanoylcarnitine | cytosol | - | Cpt1c or Cpt1a or Cpt1b | -
transport of 3-hydroxydecanoyl carnitine into extra cellular space | 3-hydroxydecanoylcarnitine [cytosol] → 3-hydroxydecanoylcarnitine [extracellular space] | several | - | - | -
transport of acetylcarnitine from peroxisomes to cytosol | o acetylcarnitine c9h17no4 [peroxisome] ⇌ o acetylcarnitine c9h17no4 [cytosol] | several | - | Slc25a20 | -
production of propionylcarnitine | propanoyl-coa + l-carnitine ⇌ coenzyme a + propionyl-carnitine | cytosol | - | Cpt1a or Cpt1b or Cpt1c | -
production of butyrylcarnitine | l-carnitine + butanoyl-coa ⇌ coenzyme a + butyryl carnitine | cytosol | - | Cpt1a or Cpt1b or Cpt1c | -
transport of bytyrylcarnitine into mitochondrial matrix | butyryl carnitine [cytosol] → butyryl carnitine [mitochondrion] | several | - | Slc25a20 | -
transport of butyryl carnitine in the mitochondrial matrix for final hydrolysis | coenzyme a + butyryl carnitine → l-carnitine + butanoyl-coa | mitochondrion | - | Cpt2 | -
production of octanoylcarnitine | l-carnitine + octenoyl coenzyme a ⇌ coenzyme a + octanoyl carnitine | cytosol | - | Cpt1c or Cpt1a or Cpt1b | -
transport of dimethylnonanoylcarnitine from peroxisomes to cytosol | 4,8 dimethylnonanoyl carnitine [peroxisome] → 4,8 dimethylnonanoyl carnitine [cytosol] | several | - | Slc25a20 | -
activation of docosanoic acid for transport | atp c10h12n5o13p3 + coenzyme a + behenate, docosanoate → amp c10h12n5o7p + diphosphate + docosanoyl coenzyme a | cytosol | - | Slc27a1 or Slc27a2 or Slc27a3 or Slc27a4 or Slc27a6 or Acsbg2 or LOC100773414 or Acsbg1 | -
transport of Glutamine by y+LAT1 or y+LAT2 with co-transporter of h in small intestine and kidney | l-argininium(1+) [cytosol] + proton [extracellular space] + l-glutamine [extracellular space] → proton [cytosol] + l-glutamine [cytosol] + l-argininium(1+) [extracellular space] | several | - | (Slc3a2 and Slc7a6) or (Slc3a2 and Slc7a7) | -
transport of Glycyl-glycine by the apical PEPT1 amino acid transporters across the brush border cells of the enterocytes of the intestine and renal cells | glycylglycine c4h8n2o3 [extracellular space] → glycylglycine c4h8n2o3 [cytosol] | several | - | Slc15a1 | -
hydrolysis of glycylycine for uptake | h2o + glycylglycine c4h8n2o3 → 2 glycine | cytosol | - | Cndp1 or Cndp2 | -
hydrolysis of glycylproline in the small intestine for cellular uptake | h2o + l-prolinylglycine ⇌ l-proline + glycine | cytosol | - | Pepd | -
transport of Glycylleucine by the apical PEPT1 amino acid transporters across the brush border cells of the enterocytes of the intestine and renal cells | proton [extracellular space] + glycylleucine [extracellular space] → proton [cytosol] + glycylleucine [cytosol] | several | - | Slc15a1 | -
hydrolysis of Glycylleucine in the small intestine for cellular uptake | h2o + glycylleucine → glycine + l-leucine | cytosol | 3.4.11.2 | Dpep1 or Cndp2 | -
transport of 3,4-Dihydroxy-L-phenylalanine by LAT1 in association with 4F2hc, across the apical surface of the membranes. | l-leucine [cytosol] + 3,4-dihydroxy-l-phenylalanine; L-Dopa [extracellular space] → 3,4-dihydroxy-l-phenylalanine; L-Dopa [cytosol] + l-leucine [extracellular space] | several | - | Slc7a5 and Slc3a2 | -
transport of Leucine by y+LAT1 or y+LAT2 with co-transporter of h in small intestine and kidney | l-argininium(1+) [cytosol] + proton [extracellular space] + l-leucine [extracellular space] → proton [cytosol] + l-leucine [cytosol] + l-argininium(1+) [extracellular space] | several | - | (Slc3a2 and Slc7a6) or (Slc3a2 and Slc7a7) | -
hydrolysis of Leucylleucine in the small intestine for cellular uptake | h2o + leucylleucine ⇌ 2 l-leucine | cytosol | 3.4.13 | Lap3 | -
transport of Glycylproline by the apical PEPT1 amino acid transporters across the brush border cells of the enterocytes of the intestine and renal cells | proton [extracellular space] + glycylproline [extracellular space] → proton [cytosol] + glycylproline [cytosol] | several | - | Slc15a1 | -
hydrolysis of Prolylglycine in the small intestine for cellular uptake | h2o + glycylproline → l-proline + glycine | cytosol | 3.4.13.18 | Pepd | -
Transport of Glycylsarcosine by the apical PEPT1 amino acid transporters across the brush border cells of the enterocytes of the intestine, renal cells and brain. | proton [extracellular space] + glycylsarcosine [extracellular space] → proton [cytosol] + glycylsarcosine [cytosol] | several | - | Slc15a1 | -
Hydrolysis of glycylsarcosine for uptake | h2o + glycylsarcosine → glycine + sarcosine c3h7no2 | cytosol | - | Tpp1 | -
transport of (S)-3-Hydroxydodecanoyl-CoA from mitochondria into the cytosol | (s)-3-hydroxydodecanoyl-coa [mitochondrion] ⇌ (s)-3-hydroxydodecanoyl-coa [cytosol] | several | - | Dbi | -
production of 3-OHdodecanoylcarnitinec | l-carnitine + (s)-3-hydroxydodecanoyl-coa ⇌ coenzyme a + 3-hydroxydodecanoylcarnitine | cytosol | - | Cpt1c or Cpt1a or Cpt1b | -
transport of 3-hydroxydodecanoyl carnitine into extra cellular space | 3-hydroxydodecanoylcarnitine [cytosol] → 3-hydroxydodecanoylcarnitine [extracellular space] | several | - | - | -
transport of 3-hydroxyhexadecanoylcoa from mitochondria into the cytosol | 3-hydroxyhexadecanoylcoa [mitochondrion] ⇌ 3-hydroxyhexadecanoylcoa [cytosol] | several | - | Dbi | -
production of 3-hydroxyhexadecanoylcarnitinec | l-carnitine + 3-hydroxyhexadecanoylcoa ⇌ coenzyme a + 3-hydroxyhexadecanoylcarnitine | cytosol | - | Cpt1a or Cpt1b or Cpt1c | -
transport of 3-hydroxyhexadecanoyl carnitine into extra cellular space | 3-hydroxyhexadecanoylcarnitine [cytosol] → 3-hydroxyhexadecanoylcarnitine [extracellular space] | several | - | - | -
Transport of L-Histidine by y+LAT1 or y+LAT2 transporters in small intestine and kidney | l-argininium(1+) [cytosol] + sodium [extracellular space] + l-histidine [extracellular space] → l-histidine [cytosol] + sodium [cytosol] + l-argininium(1+) [extracellular space] | several | - | (Slc3a2 and Slc7a6) or (Slc7a7 and Slc3a2) | -
Transport of Histidine by y+LAT1 or y+LAT2 with co-transporter of h in small intestine and kidney | l-argininium(1+) [cytosol] + proton [extracellular space] + l-histidine [extracellular space] → proton [cytosol] + l-histidine [cytosol] + l-argininium(1+) [extracellular space] | several | - | (Slc3a2 and Slc7a6) or (Slc7a7 and Slc3a2) | -
transport of (S)-3-Hydroxytetradecanoyl-CoA from mitochondria into the cytosol | (s)-3-hydroxytetradecanoyl-coa [mitochondrion] ⇌ (s)-3-hydroxytetradecanoyl-coa [cytosol] | several | - | Dbi | -
production of 3-hydroxytetradecanoylcarnitine | l-carnitine + (s)-3-hydroxytetradecanoyl-coa ⇌ coenzyme a + 3-hydroxy-tetradecanoyl carnitine | cytosol | - | Cpt1c or Cpt1a or Cpt1b | -
transport of 3-hydroxy-tetradecanoyl carnitine into extra cellular space | 3-hydroxy-tetradecanoyl carnitine [cytosol] → 3-hydroxy-tetradecanoyl carnitine [extracellular space] | several | - | - | -
transport of Isovaleryl-CoA from mitochondria into cytosol | isovaleryl-coa [mitochondrion] → isovaleryl-coa [cytosol] | several | - | Dbi | -
production of isovalerylcarnitine | l-carnitine + isovaleryl-coa ⇌ coenzyme a + isovaleryl carnitine | cytosol | - | Cpt1c or Cpt1a or Cpt1b | -
transport of isovaleryl carnitine into the extra cellular space | isovaleryl carnitine [cytosol] → isovaleryl carnitine [extracellular space] | several | - | - | -
transport of Leucylleucine by the apical PEPT1 amino acid transporters across the brush border cells of the enterocytes of the intestine and renal cells | proton [extracellular space] + leucylleucine [extracellular space] → proton [cytosol] + leucylleucine [cytosol] | several | - | Slc15a1 | -
uptake of linoleic acid by the enterocytes | atp c10h12n5o13p3 [cytosol] + coenzyme a [cytosol] + Linoleic Acid [extracellular space] → amp c10h12n5o7p [cytosol] + diphosphate [cytosol] + linoleic coenzyme a [cytosol] | several | - | Slc27a4 | -
Malonyl-CoA Decarboxylase cytoplasmic | proton + malonyl coa c24h33n7o19p3s → co2 + acetyl-coa | cytosol | 4.1.1.9 | Mlycd | -
transport of Methionine by y+LAT1 or y+LAT2 with co-transporter of h in small intestine and kidney | l-argininium(1+) [cytosol] + proton [extracellular space] + l-methionine [extracellular space] → proton [cytosol] + l-methionine [cytosol] + l-argininium(1+) [extracellular space] | several | - | (Slc3a2 and Slc7a6) or (Slc3a2 and Slc7a7) | -
Transport of octadecenoyl coA into the enterocytes | 2 octadecenoate (n-c18:1) [cytosol] ⇌ 2 octadecenoate (n-c18:1) [endoplasmic reticulum] | several | - | Fabp1 or Fabp2 or Fabp3 or Fabp4 or Fabp5 or Fabp6 or Fabp7 | -
uptake of vaccenic acid by cells | atp c10h12n5o13p3 [cytosol] + coenzyme a [cytosol] + vaccenic acid [extracellular space] → amp c10h12n5o7p [cytosol] + diphosphate [cytosol] + cis-vaccenoyl CoA [cytosol] | several | - | Slc27a1 or Slc27a2 or Slc27a3 or Slc27a4 or Slc27a5 or Slc27a6 | -
uptake of octadecenoate by the enterocytes | atp c10h12n5o13p3 [cytosol] + coenzyme a [cytosol] + octadecenoate (n-c18:1) [extracellular space] → amp c10h12n5o7p [cytosol] + diphosphate [cytosol] + octadecenoyl-coa (n-c18:1coa) [cytosol] | several | - | Slc27a4 | -
uptake of Hexadecanoate by the enterocytes | atp c10h12n5o13p3 [cytosol] + coenzyme a [cytosol] + hexadecanoate (n-c16:0) [extracellular space] → amp c10h12n5o7p [cytosol] + diphosphate [cytosol] + palmitoyl-coa (n-c16:0coa) [cytosol] | several | 6.2.1.3 | Slc27a4 | -
transport of Phenylalanine by y+LAT1 or y+LAT2 with co-transporter of h in small intestine and kidney | l-argininium(1+) [cytosol] + proton [extracellular space] + l-phenylalanine [extracellular space] → proton [cytosol] + l-phenylalanine [cytosol] + l-argininium(1+) [extracellular space] | several | - | (Slc3a2 and Slc7a6) or (Slc3a2 and Slc7a7) | -
transport of pristanoylcoa from cytosol to peroxisomes. | atp c10h12n5o13p3 [cytosol] + h2o [cytosol] + pristanoyl-coa; 2,6,10,14-tetramethylpentadecanoyl-coa [cytosol] → proton [cytosol] + phosphate [cytosol] + adp c10h12n5o10p2 [cytosol] + pristanoyl-coa; 2,6,10,14-tetramethylpentadecanoyl-coa [peroxisome] | several | - | Abcd3 or Abcd4 | -
transport of Prolylglycine by the apical PEPT1 amino acid transporters across the brush border cells of the enterocytes of the intestine and renal cells | proton [extracellular space] + l-prolinylglycine [extracellular space] → proton [cytosol] + l-prolinylglycine [cytosol] | several | - | Slc15a1 | -
uptake of Rtotal2 by enterocytes | atp c10h12n5o13p3 [cytosol] + coenzyme a [cytosol] + r total 2 position [extracellular space] → amp c10h12n5o7p [cytosol] + diphosphate [cytosol] + rtotal2coa c [cytosol] | several | - | Slc27a4 | -
uptake of Rtotal3 by enterocytes | atp c10h12n5o13p3 [cytosol] + coenzyme a [cytosol] + r total 3 position [extracellular space] → amp c10h12n5o7p [cytosol] + diphosphate [cytosol] + rtotal3coa c [cytosol] | several | - | Slc27a4 | -
uptake of Rtotal by enterocytes | atp c10h12n5o13p3 [cytosol] + coenzyme a [cytosol] + rtotal c [extracellular space] → amp c10h12n5o7p [cytosol] + diphosphate [cytosol] + rtotalcoa c [cytosol] | several | - | Slc27a4 | -
thioesterification of suberyl coa for release into cytosol | h2o + suberyl-coa; octadioyl-coa → proton + coenzyme a + suberic acid | peroxisome | - | LOC100761464 | -
transport of suberic acid into cytosol (diffusion) | suberic acid [peroxisome] ⇌ suberic acid [cytosol] | several | - | - | -
activation of suberic acid for formation of suberyl carnitine | atp c10h12n5o13p3 + coenzyme a + suberic acid → amp c10h12n5o7p + diphosphate + suberyl-coa; octadioyl-coa | cytosol | - | - | -
production of suberylcarnitine | suberyl-coa; octadioyl-coa + l-carnitine ⇌ coenzyme a + suberyl carnitine; octanedioyl carnitine | cytosol | - | Cpt1c or Cpt1a or Cpt1b | -
transport of suberyl carnitine into cytosol | suberyl carnitine; octanedioyl carnitine [peroxisome] ⇌ suberyl carnitine; octanedioyl carnitine [cytosol] | several | - | Slc25a20 | -
transport of phytanoylcoa from cytosol to peroxisomes. | atp c10h12n5o13p3 [cytosol] + h2o [cytosol] + phytanoyl-coa(4-) [cytosol] → proton [cytosol] + phosphate [cytosol] + adp c10h12n5o10p2 [cytosol] + phytanoyl-coa(4-) [peroxisome] | several | - | Abcd3 | -
production of sebacoyl carnitine | l-carnitine + sebacoyl coenzyme a ⇌ coenzyme a + sebacoyl carnitine; decanedioyl carnitin | peroxisome | - | Crot | -
transport of sebacoyl carnitine into cytosol | sebacoyl carnitine; decanedioyl carnitin [peroxisome] ⇌ sebacoyl carnitine; decanedioyl carnitin [cytosol] | several | - | Slc25a20 | -
production of sebacoylcarnitine | l-carnitine + sebacoyl coenzyme a ⇌ coenzyme a + sebacoyl carnitine; decanedioyl carnitin | cytosol | - | Cpt1c or Cpt1a or Cpt1b | -
thioesterification of sebacoylcoa for release into cytosol | h2o + sebacoyl coenzyme a → proton + coenzyme a + sebacicacid | peroxisome | - | LOC100761464 | -
transport of sebacic acid into cytosol (diffusion) | sebacicacid [peroxisome] ⇌ sebacicacid [cytosol] | several | - | - | -
activation of sebacic acidd | atp c10h12n5o13p3 + coenzyme a + sebacicacid → amp c10h12n5o7p + diphosphate + sebacoyl coenzyme a | cytosol | - | - | -
production of suberyl carnitine | l-carnitine + suberyl-coa; octadioyl-coa ⇌ coenzyme a + suberyl carnitine; octanedioyl carnitine | peroxisome | - | Crot | -
production of succinyl carnitine | l-carnitine + succinyl-coa ⇌ coenzyme a + succinyl carnitine | peroxisome | - | Crot | -
transport of succinyl carnitine into cytosol | succinyl carnitine [peroxisome] ⇌ succinyl carnitine [cytosol] | several | - | Slc25a20 | -
thioesterification of succinyl coa for release into cytosol | h2o + succinyl-coa → proton + coenzyme a + succinate | peroxisome | 3.1.2.3 | LOC100773433 or LOC100761464 | -
Boundary reactions, cytosol, leaves the system: beta-tocopherol; 2-keto-3-deoxy-d-glycero-d-galactononic acid; phytosphingosine-1-phosphate; indole-5,6-quinone; dna 5-methylcytosine.
Boundary reactions, endoplasmic reticulum, leaves the system: deacylated-(phosphoethanolaminyl-dimannosyl),(phosphoethanolaminyl)-mannosyl-glucosaminyl-acylphosphatidylinositol; deacylated-glycophosphatidylinositol (gpi)-anchored protein; ethanolamine phosphate c2h7no4p; ({[(mannosyl),(phosphoethanolaminyl)]-dimannosyl},{phosphoethanolaminyl})-mannosyl-glucosaminyl-acylphosphatidylinositol-protein (m4b).
Boundary reactions, Golgi apparatus, leaves the system: (gal)1 (glcnac)1 (man)1 (ser/thr)1; (gal)2 (glcnac)2 (man)1 (ser/thr)1.
Boundary reactions, endoplasmic reticulum, both ways: protein-linked serine or threonine residue (o-glycosylation site).
Boundary reactions, extracellular space, both ways: 3-hydroxy tetradecenoyl-7-carnitine; 3-Hydroxysuberic acid; (gal)1 (galnac)1 (glcnac)1 (ser/thr)1.
Boundary reactions, nucleus, leaves the system: ganglioside gm1.
Boundary reactions, lysosome, leaves the system: gd3.
Boundary reactions, mitochondrion, leaves the system: cob ii alamin c62h88con13o14p.